Cysteine and methionine metabolism in an organism or community that the file does not name
Subsystem of bin6.mdl (vicru93/Community-scale-metabolic-modelling-in-AD), a genome-scale metabolic model of an organism or community that the file does not name. It holds 10 reactions and 20 genes.
The model file names no subsystems; reactions are grouped by the subsystem or pathway that their identifiers have in BiGG, VMH, KEGG or MetaCyc, so a group may be only a fragment of its pathway.

1. O3-acetyl-L-serine:hydrogen-sulfide 2-amino-2-carboxyethyltransferase, EC 2.5.1.65, 2.5.1.47
   H2S + O-Acetyl-L-serine → Acetate + L-Cysteine  (cytosol)
   Genes: bin6.fa_assembly.RAST.CDS.881_mRNA and bin6.fa_assembly.RAST.CDS.387_mRNA and bin6.fa_assembly.RAST.CDS.387 and bin6.fa_assembly.RAST.CDS.881

2. L-Cysteine:2-oxoglutarate aminotransferase, EC 2.6.1.1, 2.6.1.3
   2-Oxoglutarate + L-Cysteine ⇌ L-Glutamate + Mercaptopyruvate  (cytosol)
   Genes: bin6.fa_assembly.RAST.CDS.500 and bin6.fa_assembly.RAST.CDS.500_mRNA

3. L-Cysteate:2-oxoglutarate aminotransferase, EC 2.6.1.1
   2-Oxoglutarate + L-Cysteate ⇌ L-Glutamate + 3-Sulfopyruvate  (cytosol)
   Genes: bin6.fa_assembly.RAST.CDS.500 and bin6.fa_assembly.RAST.CDS.500_mRNA

4. S-Adenosyl-L-homocysteine hydrolase, EC 3.3.1.1
   H2O + S-Adenosyl-homocysteine → Homocysteine + Adenosine  (cytosol)
   Genes: bin6.fa_assembly.RAST.CDS.775 and bin6.fa_assembly.RAST.CDS.775_mRNA

5. 5-Methyltetrahydrofolate:L-homocysteine S-methyltransferase, EC 2.1.1.13
   Homocysteine + 5-Methyltetrahydrofolate ⇌ L-Methionine + Tetrahydrofolate  (cytosol)
   Genes: bin6.fa_assembly.RAST.CDS.555 and bin6.fa_assembly.RAST.CDS.1525 and bin6.fa_assembly.RAST.CDS.555_mRNA and bin6.fa_assembly.RAST.CDS.1525_mRNA

6. ATP:L-methionine S-adenosyltransferase, EC 2.5.1.6
   H2O + ATP + L-Methionine → Phosphate + PPi + S-Adenosyl-L-methionine + H+  (cytosol)
   Genes: bin6.fa_assembly.RAST.CDS.1393_mRNA and bin6.fa_assembly.RAST.CDS.397 and bin6.fa_assembly.RAST.CDS.1393 and bin6.fa_assembly.RAST.CDS.397_mRNA

7. S-adenosyl-L-methionine carboxy-lyase [(5-deoxy-5-adenosyl)(3-aminopropyl)methylsulfonium-forming], EC 4.1.1.50
   S-Adenosyl-L-methionine + H+ → CO2 + S-Adenosylmethioninamine  (cytosol)

8. S-Adenosylmethioninamine:putrescine 3-aminopropyltransferase, EC 2.5.1.16
   S-Adenosylmethioninamine + Putrescine → H+ + 5-Methylthioadenosine + Spermidine  (cytosol)

9. Methylthioadenosine methylthioribohydrolase, EC 3.2.2.16, 3.2.2.9
   H2O + 5-Methylthioadenosine → 5-Methylthio-D-ribose + Adenine  (cytosol)

10. L-methionine:oxidized-thioredoxin S-oxidoreductase, EC 1.8.4.14, 1.8.4.13
   H2O + L-Methionine + trdox ⇌ L-Methionine S-oxide + trdrd  (cytosol)
   Genes: bin6.fa_assembly.RAST.CDS.1638_mRNA and bin6.fa_assembly.RAST.CDS.616_mRNA and bin6.fa_assembly.RAST.CDS.616 and bin6.fa_assembly.RAST.CDS.1638

Genes: bin6.fa_assembly.RAST.CDS.881_mRNA, bin6.fa_assembly.RAST.CDS.387_mRNA, bin6.fa_assembly.RAST.CDS.387, bin6.fa_assembly.RAST.CDS.881, bin6.fa_assembly.RAST.CDS.1393_mRNA, bin6.fa_assembly.RAST.CDS.397, bin6.fa_assembly.RAST.CDS.1393, bin6.fa_assembly.RAST.CDS.397_mRNA, bin6.fa_assembly.RAST.CDS.500, bin6.fa_assembly.RAST.CDS.500_mRNA, bin6.fa_assembly.RAST.CDS.1638_mRNA, bin6.fa_assembly.RAST.CDS.616_mRNA, bin6.fa_assembly.RAST.CDS.616, bin6.fa_assembly.RAST.CDS.1638, bin6.fa_assembly.RAST.CDS.555, bin6.fa_assembly.RAST.CDS.1525, bin6.fa_assembly.RAST.CDS.555_mRNA, bin6.fa_assembly.RAST.CDS.1525_mRNA, bin6.fa_assembly.RAST.CDS.775, bin6.fa_assembly.RAST.CDS.775_mRNA